One subsystem of blankName (saracardoso/Metabolic_Models), a genome-scale metabolic model of Homo sapiens: 65 reactions and 53 genes.

- citrulline + H+ + Pi → carbamoyl-phosphate + ornithine in the mitochondria. MAR03809 (EC 2.1.3.3), encoded by OTC. PMID 12788037, 893420. Rhea 19516, 19513; KEGG R01398; MetaNetX MNXR102137. Closed in the default model.
- AKG + ornithine ⇌ glutamate + L-glutamate 5-semialdehyde in the mitochondria. MAR03807 (EC 2.6.1.13), encoded by OAT. PMID 11465067, 3816496, 6819292. KEGG R00667; MetaNetX MNXR102220.
- glutamate + 2 H+ + NADH ⇌ H2O + L-glutamate 5-semialdehyde + NAD+ in the mitochondria. MAR03806 (EC 1.5.1.12), encoded by ALDH4A1. PMID 1286669, 2211729. Rhea 30238, 30235; KEGG R00245; MetaNetX MNXR103352.
- ATP + glutamate → ADP + glutamyl-5-phosphate in the mitochondria. MAR03895 (EC 2.7.2.11), encoded by ALDH18A1. PMID 10736367, 8761662. KEGG R00239; MetaNetX MNXR100277. Closed in the default model.
- glutamyl-5-phosphate + H+ + NADPH → L-glutamate 5-semialdehyde + NADP+ + Pi in the mitochondria. MAR03897 (EC 1.2.1.41), encoded by ALDH18A1. PMID 10736367, 8761662. KEGG R03313; MetaNetX MNXR99896. Closed in the default model.
- acetyl-CoA + glutamate → CoA + H+ + N-acetyl-L-glutamate in the mitochondria. MAR08416, encoded by NAGS. Rhea 24293, 24292; KEGG R00259; MetaNetX MNXR95259.
- arginine + H2O → ornithine + urea in the cytosol. MAR03816 (EC 3.5.3.1), encoded by ARG2 or ARG1. PMID 12055339, 3583682, 743206, 9144563. KEGG R00551; MetaNetX MNXR95945. Closed in the default model.
- H+ + ornithine → CO2 + putrescine in the cytosol. MAR04212 (EC 4.1.1.17), encoded by ODC1. PMID 10623504, 15670771, 6853503, 8608396. Rhea 22965, 22964; KEGG R00670; MetaNetX MNXR102209.
- putrescine + S-adenosylmethioninamine → 5-methylthioadenosine + H+ + spermidine in the cytosol. MAR04075 (EC 2.5.1.16), encoded by SRM. PMID 2730590, 3109311. Rhea 12722, 12721; KEGG R01920; MetaNetX MNXR95860.
- 5-methylthioadenosine + Pi → adenine + methylthioribose-1p in the cytosol. MAR05384 (EC 2.4.2.28), encoded by MTAP. PMID 1903946, 415762, 5378381, 7732755. Rhea 11853, 11852; KEGG R01402; MetaNetX MNXR101745.
- S-adenosylmethioninamine + spermidine → 5-methylthioadenosine + H+ + spermine in the cytosol. MAR04077 (EC 2.5.1.16, 2.5.1.22), encoded by SMS or SRM. PMID 2730590, 3109311. KEGG R02869; MetaNetX MNXR96042.
- CoA + H+ + N1-acetylspermidine ⇌ acetyl-CoA + spermidine in the cytosol. MAR06938 (EC 2.3.1.57), encoded by SAT1 or SAT2. PMID 10978316. MetaNetX MNXR104491.
- CoA + H+ + N8-acetylspermidine ⇌ acetyl-CoA + spermidine in the cytosol. MAR06940, no gene assigned. MetaNetX MNXR104492.
- acetyl-CoA + putrescine → CoA + H+ + N-acetylputrescine in the cytosol. MAR08603 (EC 2.3.1.57), encoded by SAT1 or SAT2. Rhea 25182, 25181; KEGG R01154; MetaNetX MNXR103335.
- H2O + N-acetylputrescine + O2 → H+ + H2O2 + N4-acetylaminobutanal + NH3 in the cytosol. MAR08604 (EC 1.4.3.4), encoded by AOC1 or MAOB or AOC3 or AOC2 or MAOA. KEGG R04025; MetaNetX MNXR95900.
- H2O + N4-acetylaminobutanal + NAD+ → 4-acetamidobutanoate + 2 H+ + NADH in the cytosol. MAR08605 (EC 1.2.1.3), encoded by ALDH3A2 or ALDH2 or ALDH1B1 or ALDH9A1 or ALDH7A1. KEGG R05050; MetaNetX MNXR101805.
- dehydrospermidine + H+ + NADH ⇌ NAD+ + spermidine in the cytosol. MAR06965 (EC 2.5.1.46), encoded by DHPS. PMID 9188485, 9188485, 9188485, 9188485. Rhea 19908, 19905; KEGG R07477; MetaNetX MNXR103562.
- H2O + O2 + putrescine → 4-aminobutanal + H+ + H2O2 + NH3 in the cytosol. MAR08606 (EC 1.4.3.22), encoded by AOC1 or AOC2. KEGG R01151; MetaNetX MNXR103334. Closed in the default model.
- H2O + N-acetylornithine ⇌ acetate + ornithine in the cytosol. MAR08425 (EC 3.5.1.14), encoded by ABHD14A-ACY1 or ACY1. KEGG R00669; MetaNetX MNXR95377.
- arginine + H2O → citrulline + H+ + NH3 in the cytosol. MAR03832 (EC 3.5.3.6), no gene assigned. KEGG R00552. Closed in the default model.
- CO2 + H2O → H+ + HCO3- in the mitochondria. MAR03956 (EC 4.2.1.1), encoded by CA5B or CA5A. Rhea 10750, 10748; KEGG R10092; MetaNetX MNXR100482.
- H+ + SAM → CO2 + S-adenosylmethioninamine in the cytosol. MAR04073 (EC 4.1.1.50), encoded by AMD1. PMID 1764068. Rhea 15982, 15981; KEGG R00178; MetaNetX MNXR95455.
- arginine + H+ + NADPH + O2 → H2O + N-(omega)-hydroxyarginine + NADP+ in the cytosol. MAR04190 (EC 1.14.13.39), encoded by NOS2 or NOS1 or NOS3. PMID 11125020, 7515853. KEGG R00558; MetaNetX MNXR102006, MNXR106582. Closed in the default model.
- 2 N-(omega)-hydroxyarginine + NADPH + 2 O2 → 2 citrulline + H+ + 2 H2O + NADP+ + 2 NO in the cytosol. MAR03993 (EC 1.14.13.39), encoded by NOS2 or NOS1 or NOS3. KEGG R00111; MetaNetX MNXR102007, MNXR106395. Closed in the default model.
- arginine + H+ → agmatine + CO2 in the mitochondria. MAR04191 (EC 4.1.1.19), encoded by AZIN2. PMID 10800966, 14738999. KEGG R00566; MetaNetX MNXR95940. Closed in the default model.
- agmatine + H2O → putrescine + urea in the mitochondria. MAR04424 (EC 3.5.3.11), encoded by AGMAT. PMID 11804860, 14648699. Rhea 13930, 13929; KEGG R01157; MetaNetX MNXR95554. Closed in the default model.
- H+ + ornithine → CO2 + putrescine in the extracellular. MAR04422 (EC 4.1.1.17), encoded by ODC1. PMID 10623504, 15670771, 6853503, 8608396. Rhea 22965, 22964; KEGG R00670; MetaNetX MNXR102209.
- H2O + O2 + putrescine → 4-aminobutanal + H+ + H2O2 + NH3 in the extracellular. MAR04423 (EC 1.4.3.10, 1.4.3.6), encoded by AOC1 or AOC3 or AOC2. PMID 12072962, 15795708, 17006978, 6403048. KEGG R01151; MetaNetX MNXR103334. Closed in the default model.
- creatine + H+ + SAH ⇌ guanidinoacetate + SAM in the cytosol. MAR04583 (EC 2.1.1.2), encoded by GAMT. PMID 11165387, 12969151, 13192118, 15465786, 8547310. KEGG R01883; MetaNetX MNXR107215, MNXR99917.
- H2O + O2 + spermine → H+ + H2O2 + NH3 + spermine monoaldehyde in the extracellular. MAR06932 (EC 1.4.3.6, 1.4.3.21, 1.4.3.22), encoded by AOC1 or AOC3 or AOC2. PMID 7040832, 10047787. MetaNetX MNXR103467. Closed in the default model.
- H2O + O2 + spermine monoaldehyde → H+ + H2O2 + NH3 + spermine dialdehyde in the extracellular. MAR06935 (EC 1.4.3.6, 1.4.3.21, 1.4.3.22), encoded by AOC1 or AOC3 or AOC2. PMID 10047787, 7040832. MetaNetX MNXR103472. Closed in the default model.
- H2O + O2 + spermidine → H+ + H2O2 + NH3 + spermidine monoaldehyde 1 in the extracellular. MAR06942 (EC 1.4.3.6, 1.4.3.21, 1.4.3.22), encoded by AOC1 or AOC3 or AOC2. PMID 10047787, 7040832. MetaNetX MNXR103473. Closed in the default model.
- H2O + O2 + spermidine monoaldehyde 1 → H+ + H2O2 + NH3 + spermidine dialdehyde in the extracellular. MAR06948 (EC 1.4.3.6, 1.4.3.21, 1.4.3.22), encoded by AOC1 or AOC3 or AOC2. PMID 7040832, 10047787. MetaNetX MNXR103885. Closed in the default model.
- H2O + O2 + spermidine → H+ + H2O2 + NH3 + spermidine monoaldehyde 2 in the extracellular. MAR06945 (EC 1.4.3.6, 1.4.3.21, 1.4.3.22), encoded by AOC1 or AOC3 or AOC2. PMID 7040832, 10047787. MetaNetX MNXR103468. Closed in the default model.
- H2O + O2 + spermidine monoaldehyde 2 → H+ + H2O2 + NH3 + spermidine dialdehyde in the extracellular. MAR06951 (EC 1.4.3.6, 1.4.3.21, 1.4.3.22), encoded by AOC1 or AOC3 or AOC2. PMID 10047787, 7040832. MetaNetX MNXR103469. Closed in the default model.
- 1,3-diaminopropane + 1-pyrroline ⇌ dehydrospermidine in the cytosol. MAR06966 (EC 2.5.1.46), encoded by DHPS. PMID 9188485, 9188485, 9188485, 9188485. MetaNetX MNXR103563.
- arginine + H2O → ornithine + urea in the mitochondria. MAR08426 (EC 3.5.3.1), encoded by ARG2 or ARG1. KEGG R00551; MetaNetX MNXR95945.
- ADP + creatine-phosphate + H+ → ATP + creatine in the mitochondria. MAR08427 (EC 2.7.3.2), encoded by CKM or CKMT2 or CKB or CKMT1A or CKMT1B. MetaNetX MNXR96757. Closed in the default model.
- creatine-phosphate → creatinine + Pi in the cytosol. MAR08431, no gene assigned. MetaNetX MNXR96917.
- FAD + sarcosine + THF → 5,10-methylene-THF + FADH2 + glycine in the mitochondria. MAR08432 (EC 1.5.8.3), encoded by SARDH. MetaNetX MNXR104274.
- 2,3-diketo-5-methylthiopentyl-1-phosphate + H2O + O2 → 4-methylthio-2-oxobutanoic acid + formate + 2 H+ + Pi in the cytosol. 2, 3-Diketo-5-Methylthio-1-Phosphopentane Degradation Reaction, no gene assigned. PMID 2543672. MetaNetX MNXR97497. Closed in the default model.
- 4-methylthio-2-oxobutanoic acid + glutamine + 2 H+ → glutamate + methionine in the cytosol. MAR08607, no gene assigned. MetaNetX MNXR105128.
- arginine + 2 NADPH + 2 O2 → citrulline + 2 H2O + 2 NADP+ + NO in the cytosol. L-Arginine, NADPH:Oxygen Oxidoreductase (Nitric-Oxide-Forming) (EC 1.14.13.39), encoded by NOS2 or NOS1 or NOS3. PMID 11125020, 7515853.
- 1-pyrroline-5-carboxylate + H+ + H2O → L-glutamate 5-semialdehyde in the cytosol. MAR03819 (EC 1.5.1.12), encoded by ALDH4A1. KEGG R03314; MetaNetX MNXR99897. Closed in the default model.
- 1-pyrroline-5-carboxylate + H+ + H2O → L-glutamate 5-semialdehyde in the mitochondria. MAR03820 (EC 1.5.1.12), encoded by ALDH4A1. PMID 1286669, 2211729, 8621661. KEGG R03314; MetaNetX MNXR99897. Closed in the default model.
- 1-pyrroline-5-carboxylate + 2 H+ + NADPH → NADP+ + proline in the cytosol. MAR03833 (EC 1.5.1.2), encoded by PYCR3 or PYCR2 or PYCR1 or LEFTY1. PMID 12514185, 2722838, 3768405, 6250440. KEGG R01251; MetaNetX MNXR102302. Closed in the default model.
- AKG + O2 + proline → CO2 + succinate + trans-4-hydroxy-L-proline in the cytosol. MAR04776 (EC 1.14.11.2), encoded by P4HA2 or P4HA1 or P4HA3. KEGG R01252; MetaNetX MNXR103186.
- NAD+ + trans-4-hydroxy-L-proline → 2 H+ + L-1-pyrroline-3-hydroxy-5-carboxylate + NADH in the cytosol. MAR04778 (EC 1.5.1.2), encoded by PYCR3 or PYCR2 or PYCR1 or LEFTY1. PMID 12514185, 3768405, 6250440, 675382. KEGG R03291; MetaNetX MNXR100698. Closed in the default model.
- NADP+ + trans-4-hydroxy-L-proline → 2 H+ + L-1-pyrroline-3-hydroxy-5-carboxylate + NADPH in the cytosol. MAR04780 (EC 1.5.1.2), encoded by PYCR3 or PYCR2 or PYCR1 or LEFTY1. PMID 12514185, 3768405, 6250440, 675382. KEGG R03293; MetaNetX MNXR100699. Closed in the default model.
- FAD + proline → 1-pyrroline-5-carboxylate + FADH2 + H+ in the cytosol. MAR08610 (EC 1.5.99.8), encoded by PRODH2. KEGG R10507; MetaNetX MNXR103187. Closed in the default model.
- 1-pyrroline-5-carboxylate + 2 H+ + NADH → NAD+ + proline in the cytosol. MAR03835 (EC 1.5.1.2), encoded by PYCR3 or PYCR2 or PYCR1 or LEFTY1. PMID 12376638, 12514185, 16730026, 3768405, 6250440, 9003320. KEGG R01248; MetaNetX MNXR102303. Closed in the default model.
- 1-pyrroline-5-carboxylate + 2 H+ + NADH → NAD+ + proline in the mitochondria. MAR03837 (EC 1.5.1.2), encoded by PYCR3 or PYCR2 or PYCR1 or LEFTY1. KEGG R01248; MetaNetX MNXR102303. Closed in the default model.
- AKG + O2 + proline → CO2 + succinate + trans-4-hydroxy-L-proline in the mitochondria. MAR04777 (EC 1.14.11.2), encoded by P4HA2 or P4HA1 or P4HA3. KEGG R01252; MetaNetX MNXR103186. Closed in the default model.
- NAD+ + trans-4-hydroxy-L-proline → 2 H+ + L-1-pyrroline-3-hydroxy-5-carboxylate + NADH in the mitochondria. MAR04779 (EC 1.5.1.2), encoded by PYCR3 or PYCR2 or PYCR1 or LEFTY1. PMID 12514185, 3768405, 6250440, 675382. KEGG R03291; MetaNetX MNXR100698. Closed in the default model.
- 2 H2O + L-1-pyrroline-3-hydroxy-5-carboxylate + NAD+ → H+ + L-erythro-4-hydroxyglutamate + NADH in the mitochondria. MAR04784 (EC 1.5.1.12), encoded by ALDH4A1. PMID 1286669, 15535970, 2211729. KEGG R04444; MetaNetX MNXR102616. Closed in the default model.
- AKG + L-erythro-4-hydroxyglutamate → 4-hydroxy-2-oxoglutarate + glutamate in the mitochondria. MAR04786 (EC 2.6.1.1, 2.6.1.23), encoded by GOT1 or GOT2. KEGG R05052; MetaNetX MNXR109292. Closed in the default model.
- 4-hydroxy-2-oxoglutarate → glyoxalate + pyruvate in the mitochondria. MAR04787 (EC 4.1.3.16), encoded by HOGA1. KEGG R00470; MetaNetX MNXR97219. Closed in the default model.
- 2 H+ + L-erythro-4-hydroxyglutamate + NADH → H2O + L-4-hydroxyglutamate semialdehyde + NAD+ in the mitochondria. MAR08097 (EC 1.5.1.12), encoded by ALDH4A1. KEGG R05051; MetaNetX MNXR95015. Closed in the default model.
- L-erythro-4-hydroxyglutamate + OAA → 4-hydroxy-2-oxoglutarate + aspartate in the mitochondria. MAR08098 (EC 2.6.1.21), encoded by GOT2. KEGG R05053; MetaNetX MNXR109293, MNXR97910. Closed in the default model.
- 2 H2O + L-1-pyrroline-3-hydroxy-5-carboxylate + NADP+ → H+ + L-erythro-4-hydroxyglutamate + NADPH in the mitochondria. MAR04785 (EC 1.5.1.12), encoded by ALDH4A1. PMID 1286669, 2211729. KEGG R04445; MetaNetX MNXR105368. Closed in the default model.
- H+ + H2O + L-1-pyrroline-3-hydroxy-5-carboxylate → L-4-hydroxyglutamate semialdehyde in the mitochondria. MAR08096 (EC 1.5.1.12), encoded by ALDH4A1. KEGG R04443; MetaNetX MNXR102617. Closed in the default model.
- NADP+ + trans-4-hydroxy-L-proline → 2 H+ + L-1-pyrroline-3-hydroxy-5-carboxylate + NADPH in the mitochondria. MAR04781 (EC 1.5.1.2), encoded by PYCR3 or PYCR2 or PYCR1 or LEFTY1. PMID 12514185, 3768405, 6250440, 675382. KEGG R03293; MetaNetX MNXR100699. Closed in the default model.
- FAD + proline → 1-pyrroline-5-carboxylate + FADH2 + H+ in the mitochondria. MAR08611 (EC 1.5.99.8), encoded by PRODH or PRODH2. KEGG R10507; MetaNetX MNXR103187. Closed in the default model.
- 1-pyrroline-5-carboxylate + H+ + ubiquinol → proline + ubiquinone in the mitochondria. MAR03838 (EC 1.5.99.8), encoded by PRODH or PRODH2. PMID 18506409. Closed in the default model.
- 1-pyrroline-5-carboxylate + 2 H+ + NADPH → NADP+ + proline in the mitochondria. MAR08609 (EC 1.5.1.2), encoded by PYCR3 or PYCR2 or PYCR1 or LEFTY1. KEGG R01251; MetaNetX MNXR102302. Closed in the default model.

Subsystem: Arginine and proline metabolism